KBase model GCF_000242255.2: Nitrogen metabolism
Organism: Frateuria aurantia DSM 6220
3 reactions and 2 genes.
The model file names no subsystems; reactions are grouped by the subsystem or pathway that their identifiers have in BiGG, VMH, KEGG or MetaCyc, so a group may be only a fragment of its pathway.

- H+ + H2CO3 <-> H2O + CO2 in the cytosol. carbonate hydro-lyase (carbon-dioxide-forming) (EC 4.2.1.1), encoded by FRAAU_RS13140.
- NADH + 2 O2 + 2 NO <-> NAD + H+ + 2 Nitrate in the cytosol. nitric oxide, NAD(P)H2:oxygen oxidoreductase (EC 1.14.12.17), encoded by FRAAU_RS14740.
- NADPH + 2 O2 + 2 NO <-> NADP + H+ + 2 Nitrate in the cytosol. nitric oxide, NADPH2:oxygen oxidoreductase (EC 1.14.12.17), encoded by FRAAU_RS14740.

Genes: FRAAU_RS13140, FRAAU_RS14740